A KEGG organism pathway
Organism: Pseudomonas sp. LPH1 (Prokaryotes > Bacteria > other Gammaproteobacteria > Pseudomonas)
The steps and any description are KEGG's general ones. This genome's genes are matched to them by orthology.
Only part of this genome's gene assignments is listed here.

Reactions
- Amylose <=> Starch (R02110, EC 2.4.1.18). Catalysed by 1,4-alpha-glucan branching enzyme: BHQ29_10685.
- Starch => D-Glucose 1-phosphate. Starch + Orthophosphate <=> Amylose + D-Glucose 1-phosphate (R02111, EC 2.4.1.1). Catalysed by glycogen phosphorylase: BHQ29_10710; 4-alpha-glucanotransferase: BHQ29_10755.
- D-Glucose => D-Glucose 6-phosphate. ATP + D-Glucose <=> ADP + D-Glucose 6-phosphate (R00299, EC 2.7.1.2). Catalysed by glucokinase: BHQ29_06735.
- alpha-Maltose 1-phosphate => Amylose. alpha-Maltose 1-phosphate + Amylose(n) <=> Orthophosphate + Amylose(n+2) (R09994, EC 2.4.99.16). Catalysed by starch synthase (maltosyl-transferring): BHQ29_10675.
- Starch <=> Dextrin + Maltose (R02112, EC 3.2.1.1). Catalysed by maltose alpha-D-glucosyltransferase / alpha-amylase: BHQ29_10680.
- Maltose <=> alpha,alpha-Trehalose (R01557, EC 5.4.99.16). Catalysed by maltose alpha-D-glucosyltransferase / alpha-amylase: BHQ29_10680.
- Maltose => D-Glucose + Amylose. Amylose + n D-Glucose <=> n Maltose (R05196, EC 2.4.1.25). Catalysed by 4-alpha-glucanotransferase: BHQ29_10755.
- Maltodextrin => Maltose. Maltodextrin + H2O <=> Maltose (R11262, EC 3.2.1.1). Catalysed by maltose alpha-D-glucosyltransferase / alpha-amylase: BHQ29_10680.

This pathway is Starch and sucrose metabolism - Pseudomonas sp. LPH1.
KEGG pathway pslp00500
Class: Metabolism > Carbohydrate metabolism
